# beta-Lactam resistance - Arthrobacter sp. Hiyo4
KEGG pathway arty01501
Organism: Arthrobacter sp. Hiyo4 (Prokaryotes > Bacteria > Actinomycetota > Arthrobacter)
Genes are placed on KEGG's reference pathway by orthology. The organism may not use every step.
Class: Human Diseases > Drug resistance: antimicrobial

[Interactions and regulation (reference wiring, genes placed by orthology)]
- beta-Lactam antibiotics inhibits AHiyo4_18960 [ftsI].
- beta-Lactam antibiotics indirectly activates AHiyo4_34260 [oppA] group (AHiyo4_34260 [oppA], AHiyo4_34250 [oppB], AHiyo4_34220 [oppC], AHiyo4_34210 [oppF], AHiyo4_50050 [oppF]).
- beta-Lactam antibiotics activates AHiyo4_19730 [blaR1].
- AHiyo4_19730 [blaR1] inhibits AHiyo4_19740 [blaI].
- AHiyo4_34260 [oppA] group indirectly activates AHiyo4_05730 [nagZ]/AHiyo4_35440 [nagZ].
- AHiyo4_05730 [nagZ]/AHiyo4_35440 [nagZ] indirectly inhibits AHiyo4_19740 [blaI].

[Genes]
- AHiyo4_05730: beta-N-acetylglucosaminidase/beta-glucosidase [K01207; EC 3.2.1.52]
- AHiyo4_35440: uncharacterized lipoprotein YbbD [K01207; EC 3.2.1.52]
- AHiyo4_34260: periplasmic murein peptide-binding protein [K15580]
- AHiyo4_34250: putative peptide transport system permease protein BMEII0209 [K15581]
- AHiyo4_34220: glutathione transport system permease protein GsiD [K15582]
- AHiyo4_34210: glutathione import ATP-binding protein GsiA [K10823]
- AHiyo4_50050: oligopeptide transport ATP-binding protein AppF [K10823]
- AHiyo4_19730: peptidase M48, Ste24p [K02172]
- AHiyo4_19740: transcriptional regulator BlaI [K02171]
- AHiyo4_18960: penicillin-binding protein PbpB [K03587; EC 3.4.16.4]
